blankName (saracardoso/Metabolic_Models): Leukotriene metabolism (part 1 of 2)
Organism: Homo sapiens
169 reactions and 205 genes.

1. MAR01084, EC 2.3.2.2
   H+ + leukotriene C4 => 5-L-gamma-glutamyl + LTD4  (extracellular)
   Genes: GGT5 or GGT1 or GGTLC2 or GGT7 or GGT2P or GGTLC1 or GGT6
   Evidence: PMID 6122208
   MetaNetX MNXR113275 Closed in the default model.

2. MAR01085, EC 3.4.13.19
   H2O + LTD4 => glycine + leukotriene E4  (extracellular)
   Genes: DPEP1 or DPEP3 or DPEP2
   Evidence: PMID 3563417, 6293969
   KEGG R05055; MetaNetX MNXR109294 Closed in the default model.

3. MAR01088, EC 2.3.1.-
   CoA + H+ + N-acetyl-LTE4 <=> acetyl-CoA + leukotriene E4  (cytosol)
   Genes: ZDHHC6 or HHAT or LPCAT2 or NAT14 or SH3GLB1 or ZDHHC8 or PNPLA3 or NAA10 or PORCN or ZDHHC15 or PLA2G15 or ZDHHC2 or YKT6 or NAT9 or NAA40 or LPCAT3 or NAA50 or NAA60 or LPGAT1 or MBOAT7 or PLAAT2 or NAT10 or ZDHHC4 or ESCO1 or MBOAT2 or NAT8 or LIPT1 or LPCAT1 or ZDHHC7 or ZDHHC5 or ZDHHC1 or ZDHHC12 or ZDHHC3 or ZDHHC19 or NAT16 or ZDHHC16 or ESCO2 or MBOAT1 or LCLAT1 or NAA20 or ZDHHC24 or ZDHHC14 or ZDHHC21 or LPCAT4 or ZDHHC13 or ZDHHC22 or MBOAT4 or ZDHHC20 or DGAT2L6 or ZDHHC23 or SATL1 or ZDHHC17 or ZDHHC9 or ZDHHC11 or GLYATL3 or ZDHHC18 or ZDHHC11B or NAA80
   Evidence: PMID 9870464, 9755286, 10833489, 9526099
   MetaNetX MNXR103657

4. MAR01087
   H+ + leukotriene E4 => 11-trans-LTE4  (cytosol)

5. MAR01091, EC 2.3.1.-
   CoA + H+ + N-acetyl-LTE4 <=> acetyl-CoA + leukotriene E4  (nucleus)
   Genes: ZDHHC6 or HHAT or LPCAT2 or NAT14 or SH3GLB1 or ZDHHC8 or PNPLA3 or NAA10 or PORCN or ZDHHC15 or PLA2G15 or ZDHHC2 or YKT6 or NAT9 or NAA40 or LPCAT3 or NAA50 or NAA60 or LPGAT1 or MBOAT7 or PLAAT2 or NAT10 or ZDHHC4 or ESCO1 or MBOAT2 or NAT8 or LIPT1 or LPCAT1 or ZDHHC7 or ZDHHC5 or ZDHHC1 or ZDHHC12 or ZDHHC3 or ZDHHC19 or NAT16 or ZDHHC16 or ESCO2 or MBOAT1 or LCLAT1 or NAA20 or ZDHHC24 or ZDHHC14 or ZDHHC21 or LPCAT4 or ZDHHC13 or ZDHHC22 or MBOAT4 or ZDHHC20 or DGAT2L6 or ZDHHC23 or SATL1 or ZDHHC17 or ZDHHC9 or ZDHHC11 or GLYATL3 or ZDHHC18 or ZDHHC11B or NAA80
   Evidence: PMID 9870464, 9755286, 10833489, 9526099
   MetaNetX MNXR103657

6. MAR01093, EC 1.13.11.31, 1.13.11.34
   5,6-epoxytetraene + H2O + NADP+ <=> H+ + leukotriene A4 + NADPH + O2  (cytosol)
   Genes: ALOX5 or ALOX12
   Evidence: PMID 10224163, 9870464, 11323741
   MetaNetX MNXR103781

7. MAR01080, EC 3.3.2.6, 3.4.11.6
   H2O + leukotriene A4 => leukotriene B4  (cytosol)
   Genes: LTA4H or RNPEP
   Evidence: PMID 6490615, 2995393
   Rhea 22325, 22324; KEGG R03057; MetaNetX MNXR107919

8. MAR01100, EC 1.1.1.184
   leukotriene B4 + NAD+ => 12-keto-LTB4 + H+ + NADH  (cytosol)
   Genes: DHRS4 or CBR1 or CBR3
   Evidence: PMID 9862787, 11368003, 9799565
   KEGG R03863; MetaNetX MNXR103764, MNXR108484

9. MAR01107, EC 1.14.13.30
   12-keto-LTB4 + H+ + NADPH + O2 => 12-oxo-20-hydroxy-LTB4 + H2O + NADP+  (cytosol)
   Genes: CYP4F11 or CYP4F22 or CYP4F2 or CYP4F8 or CYP4F3
   Evidence: PMID 9799565, 9862787, 11368003
   MetaNetX MNXR103772

10. MAR01109, EC 1.14.13.30
   12-oxo-20-hydroxy-LTB4 + H+ + NADPH + O2 => 12-oxo-20-dihydroxy-LTB4 + H2O + NADP+  (cytosol)
   Genes: CYP4F11 or CYP4F22 or CYP4F2 or CYP4F8 or CYP4F3
   Evidence: PMID 9799565, 9862787, 11368003
   MetaNetX MNXR103773

11. MAR01111, EC 1.14.13.30
   12-oxo-20-dihydroxy-LTB4 + H+ + NADPH + O2 => 12-oxo-20-trihydroxy-LTB4 + H2O + NADP+  (cytosol)
   Genes: CYP4F11 or CYP4F22 or CYP4F2 or CYP4F8 or CYP4F3
   Evidence: PMID 9799565, 9862787, 11368003
   MetaNetX MNXR103774

12. MAR01114
   12-oxo-20-carboxy-LTB4 + H+ + H2O <=> 12-oxo-20-trihydroxy-LTB4  (cytosol)
   Evidence: PMID 9799565, 9862787, 11368003
   MetaNetX MNXR103776

13. MAR01113
   12,20-dioxo-LTB4 + H2O <=> 12-oxo-20-dihydroxy-LTB4  (cytosol)
   Evidence: PMID 9799565, 9862787, 11368003
   MetaNetX MNXR103775

14. MAR01119, EC 2.5.1.18
   12-keto-LTB4 + GSH <=> 12-oxo-c-LTB3  (cytosol)
   Genes: MGST1 or GSTO2 or GSTP1 or MGST2 or GSTT2 or GSTZ1 or GSTT2B or GSTM1 or GSTM5 or GSTM3 or MGST3 or PTGES or GSTO1 or HPGDS or GSTM4 or GSTA4 or GSTA3 or GSTA5 or GSTK1 or GSTM2 or GSTA1 or GSTA2
   Evidence: PMID 8244977
   MetaNetX MNXR103551

15. MAR01123, EC 1.1.1.184
   10,11-dihydro-12R-hydroxy-LTC4 + NADP+ <=> 12-oxo-c-LTB3 + H+ + NADPH  (cytosol)
   Genes: DHRS4 or CBR1 or CBR3
   Evidence: PMID 8244977
   MetaNetX MNXR103552

16. MAR01228, EC 1.3.1.-
   12-keto-LTB4 + H+ + NADH => 10,11-dihydro-12-oxo-LTB4 + NAD+  (cytosol)
   Genes: PTGR1 or HSD17B12 or TECRL
   Evidence: PMID 9862787, 8244977
   MetaNetX MNXR103897 Closed in the default model.

17. MAR01231, EC 1.1.1.184
   10,11-dihydro-12-oxo-LTB4 + H+ + NADPH => 10,11-dihydro-LTB4 + NADP+  (cytosol)
   Genes: DHRS4 or CBR1 or CBR3
   Evidence: PMID 9862787, 8244977
   MetaNetX MNXR103900 Closed in the default model.

18. MAR01234, EC 1.14.13.30
   10,11-dihydro-LTB4 + H+ + NADPH + O2 => 20-OH-10,11-dihydro-LTB4 + H2O + NADP+  (cytosol)
   Genes: CYP4F11 or CYP4F22 or CYP4F2 or CYP4F8 or CYP4F3
   Evidence: PMID 9862787, 8244977
   MetaNetX MNXR103902 Closed in the default model.

19. MAR01236, EC 1.14.13.30
   20-OH-10,11-dihydro-LTB4 + H+ + NADPH + O2 => 10,11-dihydro-20-dihydroxy-LTB4 + H2O + NADP+  (cytosol)
   Genes: CYP4F11 or CYP4F22 or CYP4F2 or CYP4F8 or CYP4F3
   Evidence: PMID 9862787, 8244977
   MetaNetX MNXR103904

20. MAR01238, EC 1.14.13.30
   10,11-dihydro-20-dihydroxy-LTB4 + H+ + NADPH + O2 => 10,11-dihydro-20-trihydroxy-LTB4 + H2O + NADP+  (cytosol)
   Genes: CYP4F11 or CYP4F22 or CYP4F2 or CYP4F8 or CYP4F3
   Evidence: PMID 9862787, 8244977
   MetaNetX MNXR103903

21. MAR01241
   10,11-dihydro-20-trihydroxy-LTB4 <=> 20-COOH-10,11-dihydro-LTB4 + H+ + H2O  (cytosol)
   MetaNetX MNXR103905

22. MAR01244, EC 1.1.1.184
   20-COOH-10,11-dihydro-LTB4 + NADP+ => 20-COOH-LTB4 + H+ + NADPH  (cytosol)
   Genes: DHRS4 or CBR1 or CBR3
   Evidence: PMID 9862787, 8847485
   MetaNetX MNXR103987 Closed in the default model.

23. MAR01132, EC 1.2.1.3
   20-COOH-LTB4 + 2 H+ + NADH <=> 20-oxo-LTB4 + H2O + NAD+  (cytosol)
   Genes: ALDH3A2 or ALDH2 or ALDH1B1 or ALDH9A1 or ALDH7A1
   Evidence: PMID 9799565, 9862787, 11368003
   MetaNetX MNXR103766

24. MAR01129, EC 1.1.1.1
   20-OH-LTB4 + NAD+ <=> 20-oxo-LTB4 + H+ + NADH  (cytosol)
   Genes: ADHFE1 or ADH6 or ADH1A or ADH7 or ADH1B or ADH5 or ADH4 or ADH1C
   Evidence: PMID 9862787, 11368003, 9799565
   MetaNetX MNXR103765

25. MAR01248, EC 6.2.1.3
   20-COOH-LTB4 + ATP + CoA => 20-CoA-20-oxo-LTB4 + AMP + PPi  (cytosol)
   Genes: ACSL4 or ACSBG1 or ACSL3 or ACSBG2 or SLC27A2 or ACSL1 or ACSL6 or ACSL5 or MEIKIN
   Evidence: PMID 9784915
   MetaNetX MNXR103965 Closed in the default model.

26. MAR01263, EC 6.2.1.3
   10,11-dihydro-LTB4-CoA + AMP + PPi <=> 10,11-dihydro-LTB4 + ATP + CoA  (cytosol)
   Genes: ACSL4 or ACSBG1 or ACSL3 or ACSBG2 or SLC27A2 or ACSL1 or ACSL6 or ACSL5 or MEIKIN
   Evidence: PMID 9784915
   MetaNetX MNXR103910

27. MAR01285
   10,11-dihydro-12-epi-LTB4 <=> 10,11-dihydro-LTB4  (cytosol)
   Evidence: PMID 9862787, 8244977
   MetaNetX MNXR103899

28. MAR01126, EC 1.14.13.30
   H+ + leukotriene B4 + NADPH + O2 => 20-OH-LTB4 + H2O + NADP+  (cytosol)
   Genes: CYP4F11 or CYP4F22 or CYP4F2 or CYP4F8 or CYP4F3
   KEGG R03866; MetaNetX MNXR108486

29. MAR01137, EC 1.14.13.30
   20-OH-LTB4 + H+ + NADPH + O2 => 20-dihydroxy-LTB4 + H2O + NADP+  (cytosol)
   Genes: CYP4F11 or CYP4F22 or CYP4F2 or CYP4F8 or CYP4F3
   Evidence: PMID 9799565, 9862787, 11368003
   KEGG R03866; MetaNetX MNXR103768

30. MAR01139, EC 1.14.13.30
   20-dihydroxy-LTB4 + H+ + NADPH + O2 => 20-trihydroxy-LTB4 + H2O + NADP+  (cytosol)
   Genes: CYP4F11 or CYP4F22 or CYP4F2 or CYP4F8 or CYP4F3
   Evidence: PMID 9799565, 9862787, 11368003
   MetaNetX MNXR103769

31. MAR01081, EC 4.4.1.20
   GSH + leukotriene A4 => leukotriene C4  (cytosol)
   Genes: LTC4S
   Evidence: PMID 8052639, 7937884
   Rhea 17619, 17617; KEGG R03059; MetaNetX MNXR101248

32. MAR04796, EC 2.3.2.2
   H2O + leukotriene C4 => glutamate + LTD4  (cytosol)
   Genes: GGT5 or GGT1 or GGTLC2 or GGT7 or GGT2P or GGT6 or GGTLC3
   Evidence: PMID 1968061
   KEGG R09875; MetaNetX MNXR100134, MNXR108487 Closed in the default model.

33. MAR01092
   H2O + leukotriene A4 => 12-epi-LTB4  (cytosol)

34. MAR01096, EC 1.13.11.31, 1.13.11.34
   H+ + leukotriene A4 + NADPH + O2 => 5,6-epoxytetraene + H2O + NADP+  (nucleus)
   Genes: ALOX5 or ALOX12
   Evidence: PMID 10224163, 9870464, 11323741
   MetaNetX MNXR103781

35. MAR01098, EC 1.1.1.-
   13,14-dihydro-15-oxo-lipoxin A4 + NADP+ <=> 15-oxo-lipoxin A4 + H+ + NADPH  (cytosol)
   Genes: HSD17B14 or HSD3B7 or DHRS2 or HTATIP2 or RDH10 or MDH1B or RDH12 or CBR4 or CTBP1 or RDH13 or BDH2 or HSD11B1L or SDR9C7 or SDR16C5 or HSD11B2 or SDR42E2 or SDR42E1 or WWOX or AKR1C1 or ADH5 or AKR1B10 or HSD17B11 or AKR1C4 or HSD17B8 or AKR1B15 or RDH14
   Evidence: PMID 10837478
   MetaNetX MNXR103587

36. MAR01097, EC 1.1.1.141
   15-oxo-lipoxin A4 + H+ + NADH <=> lipoxin A4 + NAD+  (cytosol)
   Genes: HPGD

37. MAR01099, EC 1.1.1.141
   13,14-dihydro-15-oxo-lipoxin A4 + H+ + NADPH <=> 13,14-dihydro-lipoxin A4 + NADP+  (cytosol)
   Genes: HPGD

38. MAR01101, EC 1.1.1.184
   leukotriene B4 + NAD+ => 12-keto-LTB4 + H+ + NADH  (mitochondria)
   Genes: DHRS4 or CBR1 or CBR3
   Evidence: PMID 9862787, 11368003, 9799565
   KEGG R03863; MetaNetX MNXR103764, MNXR108484 Closed in the default model.

39. MAR01120, EC 2.5.1.18
   12-keto-LTB4 + GSH <=> 12-oxo-c-LTB3  (mitochondria)
   Genes: MGST1 or GSTO2 or GSTP1 or MGST2 or GSTT2 or GSTZ1 or GSTT2B or GSTM1 or GSTM5 or GSTM3 or MGST3 or PTGES or GSTO1 or HPGDS or GSTM4 or GSTA4 or GSTA3 or GSTA5 or GSTK1 or GSTM2 or GSTA1 or GSTA2
   Evidence: PMID 8244977
   MetaNetX MNXR103551

40. MAR01124, EC 1.1.1.184
   10,11-dihydro-12R-hydroxy-LTC4 + NADP+ <=> 12-oxo-c-LTB3 + H+ + NADPH  (mitochondria)
   Genes: DHRS4 or CBR1 or CBR3
   Evidence: PMID 8244977
   MetaNetX MNXR103552

41. MAR01229, EC 1.3.1.-
   12-keto-LTB4 + H+ + NADH => 10,11-dihydro-12-oxo-LTB4 + NAD+  (mitochondria)
   Genes: PTGR1 or HSD17B12 or TECRL
   Evidence: PMID 9862787, 8244977
   MetaNetX MNXR103898 Closed in the default model.

42. MAR01232, EC 1.1.1.184
   10,11-dihydro-12-oxo-LTB4 + H+ + NADPH => 10,11-dihydro-LTB4 + NADP+  (mitochondria)
   Genes: DHRS4 or CBR1 or CBR3
   Evidence: PMID 9862787, 8244977
   MetaNetX MNXR103901 Closed in the default model.

43. MAR01102, EC 1.1.1.184
   leukotriene B4 + NADP+ => 12-keto-LTB4 + H+ + NADPH  (mitochondria)
   Genes: DHRS4 or CBR1 or CBR3
   Evidence: PMID 7929234, 1326548
   KEGG R03864; MetaNetX MNXR103916, MNXR108485

44. MAR01103, EC 1.1.1.184
   leukotriene B4 + NAD+ => 12-keto-LTB4 + H+ + NADH  (endoplasmic reticulum)
   Genes: DHRS4 or CBR1 or CBR3
   Evidence: PMID 9862787, 11368003, 9799565
   KEGG R03863; MetaNetX MNXR103764, MNXR108484

45. MAR01108, EC 1.14.13.30
   12-keto-LTB4 + H+ + NADPH + O2 => 12-oxo-20-hydroxy-LTB4 + H2O + NADP+  (endoplasmic reticulum)
   Genes: CYP4F11 or CYP4F22 or CYP4F2 or CYP4F8 or CYP4F3
   Evidence: PMID 9799565, 9862787, 11368003
   MetaNetX MNXR103772

46. MAR01110, EC 1.14.13.30
   12-oxo-20-hydroxy-LTB4 + H+ + NADPH + O2 => 12-oxo-20-dihydroxy-LTB4 + H2O + NADP+  (endoplasmic reticulum)
   Genes: CYP4F11 or CYP4F22 or CYP4F2 or CYP4F8 or CYP4F3
   Evidence: PMID 9799565, 9862787, 11368003
   MetaNetX MNXR103773

47. MAR01112, EC 1.14.13.30
   12-oxo-20-dihydroxy-LTB4 + H+ + NADPH + O2 => 12-oxo-20-trihydroxy-LTB4 + H2O + NADP+  (endoplasmic reticulum)
   Genes: CYP4F11 or CYP4F22 or CYP4F2 or CYP4F8 or CYP4F3
   Evidence: PMID 9799565, 9862787, 11368003
   MetaNetX MNXR103774

48. MAR01115
   12-oxo-20-carboxy-LTB4 + H+ + H2O <=> 12-oxo-20-trihydroxy-LTB4  (endoplasmic reticulum)
   Evidence: PMID 9799565, 9862787, 11368003

49. MAR01121, EC 2.5.1.18
   12-keto-LTB4 + GSH <=> 12-oxo-c-LTB3  (endoplasmic reticulum)
   Genes: MGST1 or GSTO2 or GSTP1 or MGST2 or GSTT2 or GSTZ1 or GSTT2B or GSTM1 or GSTM5 or GSTM3 or MGST3 or PTGES or GSTO1 or HPGDS or GSTM4 or GSTA4 or GSTA3 or GSTA5 or GSTK1 or GSTM2 or GSTA1 or GSTA2
   Evidence: PMID 8244977
   MetaNetX MNXR103551

50. MAR01105, EC 1.1.1.184
   leukotriene B4 + NADP+ => 12-keto-LTB4 + H+ + NADPH  (peroxisome)
   Genes: DHRS4 or CBR1 or CBR3
   Evidence: PMID 7929234, 1326548
   KEGG R03864; MetaNetX MNXR103916, MNXR108485

51. MAR01122, EC 2.5.1.18
   12-keto-LTB4 + GSH <=> 12-oxo-c-LTB3  (peroxisome)
   Genes: MGST1 or GSTO2 or GSTP1 or MGST2 or GSTT2 or GSTZ1 or GSTT2B or GSTM1 or GSTM5 or GSTM3 or MGST3 or PTGES or GSTO1 or HPGDS or GSTM4 or GSTA4 or GSTA3 or GSTA5 or GSTK1 or GSTM2 or GSTA1 or GSTA2
   Evidence: PMID 8244977
   MetaNetX MNXR103551

52. MAR01125, EC 1.1.1.184
   10,11-dihydro-12R-hydroxy-LTC4 + NADP+ <=> 12-oxo-c-LTB3 + H+ + NADPH  (peroxisome)
   Genes: DHRS4 or CBR1 or CBR3
   Evidence: PMID 8244977
   MetaNetX MNXR103552

53. MAR01230, EC 1.3.1.-
   12-keto-LTB4 + H+ + NADH => 10,11-dihydro-12-oxo-LTB4 + NAD+  (peroxisome)
   Genes: PTGR1 or HSD17B12 or TECRL
   Evidence: PMID 9862787, 8244977
   MetaNetX MNXR103898

54. MAR01233, EC 1.1.1.184
   10,11-dihydro-12-oxo-LTB4 + H+ + NADPH => 10,11-dihydro-LTB4 + NADP+  (peroxisome)
   Genes: DHRS4 or CBR1 or CBR3
   Evidence: PMID 9862787, 8244977
   MetaNetX MNXR103901 Closed in the default model.

55. MAR01282, EC 1.1.1.184
   10,11-dihydro-12-epi-LTB4 + NADP+ <=> 10,11-dihydro-12-oxo-LTB4 + H+ + NADPH  (peroxisome)
   Genes: DHRS4 or CBR1 or CBR3

56. MAR01106, EC 1.1.1.184
   leukotriene B4 + NAD+ => 12-keto-LTB4 + H+ + NADH  (peroxisome)
   Genes: DHRS4 or CBR1 or CBR3
   Evidence: PMID 9862787, 11368003, 9799565
   KEGG R03863; MetaNetX MNXR103764, MNXR108484 Closed in the default model.

57. MAR01116, EC 1.1.1.184
   12-oxo-10,11-dihydro-20-COOH-LTB4 + NADP+ <=> 12-oxo-20-carboxy-LTB4 + H+ + NADPH  (cytosol)
   Genes: DHRS4 or CBR1 or CBR3
   Evidence: PMID 8244977, 9862787
   MetaNetX MNXR103986

58. MAR01117, EC 1.1.1.184
   12-oxo-10,11-dihydro-20-COOH-LTB4 + NADP+ <=> 12-oxo-20-carboxy-LTB4 + H+ + NADPH  (endoplasmic reticulum)
   Genes: DHRS4 or CBR1 or CBR3
   Evidence: PMID 8244977, 9862787
   MetaNetX MNXR103986

59. MAR01127, EC 1.14.13.30
   H+ + leukotriene B4 + NADPH + O2 => 20-OH-LTB4 + H2O + NADP+  (mitochondria)
   Genes: CYP4F11 or CYP4F22 or CYP4F2 or CYP4F8 or CYP4F3
   KEGG R03866; MetaNetX MNXR108486 Closed in the default model.

60. MAR01130, EC 1.1.1.1
   20-OH-LTB4 + NAD+ => 20-oxo-LTB4 + H+ + NADH  (mitochondria)
   Genes: ADHFE1 or ADH6 or ADH1A or ADH7 or ADH1B or ADH5 or ADH4 or ADH1C
   Evidence: PMID 9862787, 11368003, 9799565
   MetaNetX MNXR103765 Closed in the default model.

61. MAR01128, EC 1.14.13.30
   H+ + leukotriene B4 + NADPH + O2 => 20-OH-LTB4 + H2O + NADP+  (endoplasmic reticulum)
   Genes: CYP4F11 or CYP4F22 or CYP4F2 or CYP4F8 or CYP4F3
   KEGG R03866; MetaNetX MNXR108486 Closed in the default model.

62. MAR01131, EC 1.1.1.1
   20-OH-LTB4 + NAD+ => 20-oxo-LTB4 + H+ + NADH  (endoplasmic reticulum)
   Genes: ADHFE1 or ADH6 or ADH1A or ADH7 or ADH1B or ADH5 or ADH4 or ADH1C
   Evidence: PMID 9862787, 11368003, 9799565
   MetaNetX MNXR103765 Closed in the default model.

63. MAR01138, EC 1.14.13.30
   20-OH-LTB4 + H+ + NADPH + O2 => 20-dihydroxy-LTB4 + H2O + NADP+  (endoplasmic reticulum)
   Genes: CYP4F11 or CYP4F22 or CYP4F2 or CYP4F8 or CYP4F3
   Evidence: PMID 9799565, 9862787, 11368003
   KEGG R03866; MetaNetX MNXR103768 Closed in the default model.

64. MAR01136
   20-dihydroxy-LTB4 => 20-oxo-LTB4 + H2O  (endoplasmic reticulum)
   Evidence: PMID 9799565, 9862787, 11368003
   MetaNetX MNXR103771 Closed in the default model.

65. MAR01140, EC 1.14.13.30
   20-dihydroxy-LTB4 + H+ + NADPH + O2 => 20-trihydroxy-LTB4 + H2O + NADP+  (endoplasmic reticulum)
   Genes: CYP4F11 or CYP4F22 or CYP4F2 or CYP4F8 or CYP4F3
   Evidence: PMID 9799565, 9862787, 11368003
   MetaNetX MNXR103769 Closed in the default model.

66. MAR01134, EC 1.2.1.3
   20-COOH-LTB4 + 2 H+ + NADH => 20-oxo-LTB4 + H2O + NAD+  (endoplasmic reticulum)
   Genes: ALDH3A2 or ALDH2 or ALDH1B1 or ALDH9A1 or ALDH7A1
   Evidence: PMID 9799565, 9862787, 11368003
   MetaNetX MNXR103766 Closed in the default model.

67. MAR01142
   20-COOH-LTB4 + H+ + H2O => 20-trihydroxy-LTB4  (endoplasmic reticulum)
   Evidence: PMID 9799565, 9862787, 11368003
   MetaNetX MNXR103770 Closed in the default model.

68. MAR01146, EC 1.1.1.184
   5-oxo-6-trans-LTB4 + H+ + NADPH <=> 6-trans-LTB4 + NADP+  (cytosol)
   Genes: DHRS4 or CBR1 or CBR3
   Evidence: PMID 9694844
   MetaNetX MNXR103868

69. MAR01147, EC 1.1.1.184
   5-oxo-6-trans-LTB4 + H+ + NADPH <=> 6-trans-LTB4 + NADP+  (mitochondria)
   Genes: DHRS4 or CBR1 or CBR3
   Evidence: PMID 9694844
   MetaNetX MNXR103869

70. MAR01148, EC 1.1.1.184
   5-oxo-6-trans-LTB4 + H+ + NADPH <=> 6-trans-LTB4 + NADP+  (peroxisome)
   Genes: DHRS4 or CBR1 or CBR3
   Evidence: PMID 9694844
   MetaNetX MNXR103869

71. MAR01149
   5-oxo-6-trans-LTB4 + H+ + NADPH <=> 6,7-dihydro-5-oxo-LTB4 + NADP+  (cytosol)
   Genes: CYP3A43 or CYP2D6 or CYP3A5 or CYP2C18 or CYP2E1 or CYP2J2 or CYP19A1 or CYP1B1 or CYP2C9 or CYP2C8 or CYP1A1 or CYP1A2 or CYP4B1 or CYP2U1 or CYP3A4 or CYP3A7 or CYP2S1 or CYP4F11 or CYP4Z1 or CYP4F12 or CYP4X1 or CYP4F8 or CYP2B6 or CYP2F1 or CYP2A13 or CYP2A7 or CYP2A6 or CYP3A7-CYP3A51P
   MetaNetX MNXR103870

72. MAR01153, EC 1.14.14.1
   6,7-dihydro-5-oxo-LTB4 + H+ + NADPH <=> 6,7-dihydro-LTB4 + NADP+  (cytosol)
   Genes: CYP3A43 or CYP2D6 or CYP3A5 or CYP2C18 or CYP2E1 or CYP2J2 or CYP19A1 or CYP1B1 or CYP2C9 or CYP2C8 or CYP1A1 or CYP1A2 or CYP4B1 or CYP2U1 or CYP3A4 or CYP3A7 or CYP2C19 or CYP2S1 or CYP4F11 or CYP4Z1 or CYP4F12 or CYP4X1 or CYP4F8 or CYP2B6 or CYP2F1 or CYP2A13 or CYP2A7 or CYP2A6 or CYP3A7-CYP3A51P
   Evidence: PMID 9694844
   MetaNetX MNXR103871

73. MAR01157, EC 6.2.1.3
   5-oxo-12(R)-hydroxy-eicosa-(8E,10E,14Z)-trienoyl-CoA + AMP + PPi <=> 6,7-dihydro-5-oxo-LTB4 + ATP + CoA  (cytosol)
   Genes: ACSL4 or ACSBG1 or ACSL3 or ACSBG2 or SLC27A2 or ACSL1 or ACSL6 or ACSL5 or MEIKIN
   Evidence: PMID 9784915
   MetaNetX MNXR103873

74. MAR01150
   5-oxo-6-trans-LTB4 + H+ + NADPH <=> 6,7-dihydro-5-oxo-LTB4 + NADP+  (mitochondria)
   Genes: CYP3A43 or CYP2D6 or CYP3A5 or CYP2C18 or CYP2E1 or CYP2J2 or CYP19A1 or CYP1B1 or CYP2C9 or CYP2C8 or CYP1A1 or CYP1A2 or CYP4B1 or CYP2U1 or CYP3A4 or CYP3A7 or CYP2S1 or CYP4F11 or CYP4Z1 or CYP4F12 or CYP4X1 or CYP4F8 or CYP2B6 or CYP2F1 or CYP2A13 or CYP2A7 or CYP2A6 or CYP3A7-CYP3A51P
   MetaNetX MNXR103870

75. MAR01154, EC 1.14.14.1
   6,7-dihydro-5-oxo-LTB4 + H+ + NADPH <=> 6,7-dihydro-LTB4 + NADP+  (mitochondria)
   Genes: CYP3A43 or CYP2D6 or CYP3A5 or CYP2C18 or CYP2E1 or CYP2J2 or CYP19A1 or CYP1B1 or CYP2C9 or CYP2C8 or CYP1A1 or CYP1A2 or CYP4B1 or CYP2U1 or CYP3A4 or CYP3A7 or CYP2C19 or CYP2S1 or CYP4F11 or CYP4Z1 or CYP4F12 or CYP4X1 or CYP4F8 or CYP2B6 or CYP2F1 or CYP2A13 or CYP2A7 or CYP2A6 or CYP3A7-CYP3A51P
   Evidence: PMID 9694844

76. MAR01158, EC 6.2.1.3
   5-oxo-12(R)-hydroxy-eicosa-(8E,10E,14Z)-trienoyl-CoA + AMP + PPi <=> 6,7-dihydro-5-oxo-LTB4 + ATP + CoA  (mitochondria)
   Genes: ACSL4 or ACSBG1 or ACSL3 or ACSBG2 or SLC27A2 or ACSL1 or ACSL6 or ACSL5 or MEIKIN
   Evidence: PMID 9784915
   MetaNetX MNXR103874

77. MAR01151
   5-oxo-6-trans-LTB4 + H+ + NADPH <=> 6,7-dihydro-5-oxo-LTB4 + NADP+  (endoplasmic reticulum)
   Genes: CYP3A43 or CYP2D6 or CYP3A5 or CYP2C18 or CYP2E1 or CYP2J2 or CYP19A1 or CYP1B1 or CYP2C9 or CYP2C8 or CYP1A1 or CYP1A2 or CYP4B1 or CYP2U1 or CYP3A4 or CYP3A7 or CYP2S1 or CYP4F11 or CYP4Z1 or CYP4F12 or CYP4X1 or CYP4F8 or CYP2B6 or CYP2F1 or CYP2A13 or CYP2A7 or CYP2A6 or CYP3A7-CYP3A51P
   MetaNetX MNXR103870

78. MAR01155, EC 1.14.14.1
   6,7-dihydro-5-oxo-LTB4 + H+ + NADPH <=> 6,7-dihydro-LTB4 + NADP+  (endoplasmic reticulum)
   Genes: CYP3A43 or CYP2D6 or CYP3A5 or CYP2C18 or CYP2E1 or CYP2J2 or CYP19A1 or CYP1B1 or CYP2C9 or CYP2C8 or CYP1A1 or CYP1A2 or CYP4B1 or CYP2U1 or CYP3A4 or CYP3A7 or CYP2C19 or CYP2S1 or CYP4F11 or CYP4Z1 or CYP4F12 or CYP4X1 or CYP4F8 or CYP2B6 or CYP2F1 or CYP2A13 or CYP2A7 or CYP2A6 or CYP3A7-CYP3A51P
   Evidence: PMID 9694844
   MetaNetX MNXR103871

79. MAR01159, EC 6.2.1.3
   5-oxo-12(R)-hydroxy-eicosa-(8E,10E,14Z)-trienoyl-CoA + AMP + PPi <=> 6,7-dihydro-5-oxo-LTB4 + ATP + CoA  (endoplasmic reticulum)
   Genes: ACSL4 or ACSBG1 or ACSL3 or ACSBG2 or SLC27A2 or ACSL1 or ACSL6 or ACSL5 or MEIKIN
   Evidence: PMID 9784915
   MetaNetX MNXR103874

80. MAR01152
   5-oxo-6-trans-LTB4 + H+ + NADPH <=> 6,7-dihydro-5-oxo-LTB4 + NADP+  (peroxisome)
   Genes: CYP3A43 or CYP2D6 or CYP3A5 or CYP2C18 or CYP2E1 or CYP2J2 or CYP19A1 or CYP1B1 or CYP2C9 or CYP2C8 or CYP1A1 or CYP1A2 or CYP4B1 or CYP2U1 or CYP3A4 or CYP3A7 or CYP2S1 or CYP4F11 or CYP4Z1 or CYP4F12 or CYP4X1 or CYP4F8 or CYP2B6 or CYP2F1 or CYP2A13 or CYP2A7 or CYP2A6 or CYP3A7-CYP3A51P
   MetaNetX MNXR103870

81. MAR01156, EC 1.14.14.1
   6,7-dihydro-5-oxo-LTB4 + H+ + NADPH <=> 6,7-dihydro-LTB4 + NADP+  (peroxisome)
   Genes: CYP3A43 or CYP2D6 or CYP3A5 or CYP2C18 or CYP2E1 or CYP2J2 or CYP19A1 or CYP1B1 or CYP2C9 or CYP2C8 or CYP1A1 or CYP1A2 or CYP4B1 or CYP2U1 or CYP3A4 or CYP3A7 or CYP2C19 or CYP2S1 or CYP4F11 or CYP4Z1 or CYP4F12 or CYP4X1 or CYP4F8 or CYP2B6 or CYP2F1 or CYP2A13 or CYP2A7 or CYP2A6 or CYP3A7-CYP3A51P
   Evidence: PMID 9694844

82. MAR01160, EC 6.2.1.3
   5-oxo-12(R)-hydroxy-eicosa-(8E,10E,14Z)-trienoyl-CoA + AMP + PPi => 6,7-dihydro-5-oxo-LTB4 + ATP + CoA  (peroxisome)
   Genes: ACSL4 or ACSBG1 or ACSL3 or ACSBG2 or SLC27A2 or ACSL1 or ACSL6 or ACSL5 or MEIKIN
   Evidence: PMID 9784915
   MetaNetX MNXR103874 Closed in the default model.